One subsystem of Path2Models BMID000000140512, a genome-scale metabolic model of Natrialba magadii (strain ATCC 43099 / DSM 3394 / NCIMB 2190 / MS3): 3 reactions and 1 gene.
The model assigns no subsystems; reactions are grouped by the KEGG pathway of their KEGG reaction, so a group may be only a fragment of its pathway. Arrows are two-way because the pipeline did not curate directions.

1. Donor:hydrogen-peroxide oxidoreductase, EC 1.11.1.21, 1.11.1.7
   4-hydroxycinnamyl alcohol <=> p-hydroxyphenyl lignin  (intracellular)
   Genes: katG

2. Donor:hydrogen-peroxide oxidoreductase, EC 1.11.1.21, 1.11.1.7
   coniferol <=> guaiacyl lignin  (intracellular)
   Genes: katG

3. Donor:hydrogen-peroxide oxidoreductase, EC 1.11.1.21, 1.11.1.7
   sinapyl alcohol <=> syringal lignin  (intracellular)
   Genes: katG

Subsystem: Phenylpropanoid biosynthesis